One subsystem of KBase model GCF_000300455.3, a genome-scale metabolic model of Kosakonia sacchari SP1: 17 reactions and 19 genes.
The model file names no subsystems; reactions are grouped by the subsystem or pathway that their identifiers have in BiGG, VMH, KEGG or MetaCyc, so a group may be only a fragment of its pathway.

- 2-Oxoglutarate + L-Tyrosine <-> L-Glutamate + p-hydroxyphenylpyruvate in the cytosol. L-Tyrosine:2-oxoglutarate aminotransferase (EC 2.6.1.1, 2.6.1.5, 2.6.1.57), encoded by (pdxR and pdxR and pdxR and C813_RS37735 and C813_RS34160) or tyrB or hisC.
- Chorismate -> Pyruvate + 4-Hydroxybenzoate in the cytosol. chorismate pyruvate-lyase (4-hydroxybenzoate-forming) (EC 4.1.3.40), encoded by ubiC.
- 4-Hydroxybenzoate + Solanesyl diphosphate <-> PPi + H+ + Nonaprenyl-4-hydroxybenzoate in the cytosol. solanesyl-diphosphate:4-hydroxybenzoate nonaprenyltransferase (EC 2.5.1.39), encoded by ubiA.
- 4-Hydroxybenzoate + Farnesylfarnesylgeraniol -> PPi + H+ + 3-Octaprenyl-4-hydroxybenzoate in the cytosol. all-trans-octaprenyl-diphosphate:4-hydroxybenzoate 3-octaprenyltransferase (EC 2.5.1.-, 2.5.1.39), encoded by ubiA.
- H+ + 3-Octaprenyl-4-hydroxybenzoate -> CO2 + 2-Octaprenylphenol in the cytosol. 3-octaprenyl-4-hydroxybenzoate carboxy-lyase (EC 4.1.1.-), encoded by ubiD or C813_RS30220.
- NADPH + O2 + H+ + 2-Octaprenylphenol -> H2O + NADP + 2-Octaprenyl-6-hydroxyphenol in the cytosol. rxn03394 (EC 1.14.13.-), encoded by ubiB.
- S-Adenosyl-L-methionine + 2-Octaprenyl-6-hydroxyphenol <-> S-Adenosyl-homocysteine + H+ + 2-Octaprenyl-6-methoxyphenol in the cytosol. S-adenosyl-L-methionine:3-(all-trans-octaprenyl)benzene-1,2-diol 2-O-methyltransferase (EC 2.1.1.222), encoded by ubiG.
- S-Adenosyl-L-methionine + 2-Octaprenyl-3-methyl-5-hydroxy-6-methoxy-1,4-benzoquinone <-> S-Adenosyl-homocysteine + H+ + Ubiquinone-8 in the cytosol. 3-demethylubiquinone-9 3-o-methyltransferase (EC 2.1.1.64), encoded by ubiG.
- Chorismate <-> Isochorismate in the cytosol. Chorismate hydroxymutase (EC 5.4.4.2, 5.4.99.6), encoded by menF or entC or menF.
- 2-Oxoglutarate + H+ + Isochorismate -> CO2 + 2-Succinyl-5-enolpyruvyl-6-hydroxy-3-cyclohexene-1-carboxylate in the cytosol. 2-succinyl-5-enolpyruvyl-6-hydroxy-3-cyclohexene-1-carboxylate synthase (EC 2.2.1.9), encoded by menD.
- 2-Succinyl-5-enolpyruvyl-6-hydroxy-3-cyclohexene-1-carboxylate -> Pyruvate + SHCHC in the cytosol. 2-succinyl-6-hydroxy-2,4-cyclohexadiene-1-carboxylate synthase (EC 4.2.99.20), encoded by menH.
- SHCHC -> H2O + Succinylbenzoate in the cytosol. (1R,6R)-6-hydroxy-2-succinylcyclohexa-2,4-diene-1-carboxylate hydrolyase (2-succinylbenzoate-forming) (EC 4.2.1.113), encoded by menC.
- ATP + CoA + Succinylbenzoate -> PPi + AMP + H+ + Succinylbenzoyl-CoA in the cytosol. O-Succinylbenzoate:CoA ligase (AMP-forming) (EC 6.2.1.26), encoded by menE.
- Succinylbenzoyl-CoA -> CoA + 1-4-Dihydroxy-2-naphthoate in the cytosol. O-Succinylbenzoyl-CoA 1,4-dihydroxy-2-naphthoate-lyase (EC 4.1.3.36), encoded by menB.
- H+ + Succinylbenzoyl-CoA -> H2O + 1,4-Dihydroxy-2-naphthoyl-CoA in the cytosol. 4-(2-carboxyphenyl)-4-oxobutanoyl-CoA dehydratase (cyclizing) (EC 4.1.3.36), encoded by menB.
- S-Adenosyl-L-methionine + 2-Octaprenyl-6-methoxy-1,4-benzoquinone -> S-Adenosyl-homocysteine + H+ + 2-Octaprenyl-3-methyl-6-methoxy-1,4-benzoquinone in the cytosol. rxn03397_c0 (EC 2.1.1.201), no gene assigned.
- NADPH + O2 + H+ + 2-Octaprenyl-3-methyl-6-methoxy-1,4-benzoquinone -> H2O + NADP + 2-Octaprenyl-3-methyl-5-hydroxy-6-methoxy-1,4-benzoquinone in the cytosol. 2-Octaprenyl-3-methyl-6-methoxy-1,4-benzoquinone ,NADPH2:oxygen oxidoreductase (EC 1.14.13.-), encoded by ubiF.

Genes: menB, ubiG, ubiA, menH, pdxR, C813_RS37735, C813_RS34160, tyrB, hisC, ubiC, ubiF, ubiD, C813_RS30220, menD, ubiB, menE, menF, entC, menC

Subsystem: Ubiquinone and other terpenoid-quinone biosynthesis